D-Alanine metabolism in Bacillus amyloliquefaciens subsp. plantarum AS43.3
Subsystem of Path2Models BMID000000142690, a genome-scale metabolic model of Bacillus amyloliquefaciens subsp. plantarum AS43.3. It holds 4 reactions and 6 genes.
The model assigns no subsystems; reactions are grouped by the KEGG pathway of their KEGG reaction, so a group may be only a fragment of its pathway. Arrows are two-way because the pipeline did not curate directions.

- H(+) + D-alanyl-D-alanine + ADP + phosphate <=> 2 D-alanine zwitterion + ATP in the intracellular. D-alanine:D-alanine ligase (ADP-forming) (EC 6.3.2.4), encoded by B938_02210.
- pyruvate + D-glutamate <=> D-alanine zwitterion + 2-oxoglutarate in the intracellular. D-Alanine:2-oxoglutarate aminotransferase (EC 2.6.1.21), encoded by B938_04740.
- D-alanine zwitterion <=> L-alanine zwitterion in the intracellular. alanine racemase (EC 5.1.1.1), encoded by B938_02255 or B938_11660.
- H(+) + diphosphate(3-) + AMP + O-D-alanyl-poly(ribitol phosphate) <=> D-alanine zwitterion + poly(ribitol phosphate) + ATP in the intracellular. D-Alanine:poly(ribitol phosphate) ligase (AMP-forming) (EC 6.1.1.13), encoded by B938_18290 or B938_18300.